Xenobiotics metabolism in Escherichia coli MP021017 1
Subsystem of AGORA2 Escherichia coli MP021017 1, a genome-scale metabolic model of Escherichia coli MP021017 1, version 2.01. It holds 35 reactions and 39 genes.

- 2-Aryl-2-methylmalonate + proton <-> 2-Arylpropionate + Carbon dioxide in the cytosol. 2-Aryl-2-methylmalonate carboxy-lyase, encoded by WP_001410696.1 or ECMP0210171_RS14300.
- Aldophosphamide + proton + Nicotinamide adenine dinucleotide - reduced <-> Alcophosphamide + Nicotinamide adenine dinucleotide in the cytosol. alcophosphamide:NAD+ oxidoreductase, encoded by WP_000855625.1 or ECMP0210171_RS21365 or ECMP0210171_RS25270 or ECMP0210171_RS03240 or ECMP0210171_RS07360 or ECMP0210171_RS08785 or WP_001058802.1.
- Water + Nicotinamide adenine dinucleotide + o-Formylbenzoic acid <-> 2 proton + Nicotinamide adenine dinucleotide - reduced + Phthalate in the cytosol. 2-carboxybenzaldehyde dehydrogenase, encoded by WP_001410637.1 or ECMP0210171_RS20515 or WP_000799956.1.
- Cyclohexylamine + Water + O2 -> Cyclohexanone + Hydrogen peroxide + Ammonium in the cytosol. Cyclohexylamine:oxygen oxidoreductase (deaminating), encoded by WP_001094499.1 or ECMP0210171_RS15840.
- (1-Hydroxycyclohexan-1-yl)acetyl-CoA <-> Acetyl-CoA + Cyclohexanone + proton in the cytosol. (1-Hydroxycyclohexan-1-yl)acetyl-CoA cyclohexanone-lyase, encoded by WP_001013499.1 or ECMP0210171_RS03105.
- cis-3-Chloro-2-propene-1-ol + Nicotinamide adenine dinucleotide <-> cis-3-Chloroallyl aldehyde + proton + Nicotinamide adenine dinucleotide - reduced in the cytosol. cis-3-Chloro-2-propene-1-ol:NAD+ oxidoreductase, encoded by ECMP0210171_RS21365 or WP_000855625.1 or ECMP0210171_RS08785 or WP_001058802.1 or ECMP0210171_RS03240 or ECMP0210171_RS25270 or ECMP0210171_RS07360.
- Cephalosporin C + Water <-> Acetate + Deacetylcephalosporin C + proton in the cytosol. Cephalosporin-C acetylhdrolase, encoded by WP_001336442.1.
- 3,4-Dichloroaniline + Malonyl-CoA <-> N-(3,4-Dichlorophenyl)-malonamate + Coenzyme A in the cytosol. Malonyl-CoA:3,4-dichloroaniline N-malonyltransferase, encoded by WP_000187896.1 or ECMP0210171_RS08710.
- Dichloromethane + Water <-> 2 Hydrochloric Acid + formaldehyde in the cytosol. Dichloromethane chloride-lyase (chloride-hydrolysing), encoded by ECMP0210171_RS18580 or ECMP0210171_RS22775 or WP_000281680.1.
- formaldehyde + Mycothiol + Nicotinamide adenine dinucleotide <-> proton + Nicotinamide adenine dinucleotide - reduced + S-Formylmycothiol in the cytosol. formaldehyde:NAD+ oxidoreductase (mycothiol-formylating), encoded by WP_000799956.1 or ECMP0210171_RS20515 or WP_001410637.1.
- 5,6-Dihydro-5-fluorouracil + Water <-> alpha-Fluoro-beta-ureidopropionic acid + proton in the cytosol. 5,6-dihydro-5-fluorouracil amidohydrolase, encoded by ECMP0210171_RS24670.
- 5-Deoxy-5-fluorocytidine + Water + proton <-> 5-Deoxy-5-fluorouridine + Ammonium in the cytosol. 5-deoxy-5-fluorocytidine aminohydrolase, encoded by ECMP0210171_RS02265.
- Water + N-Formimino-L-aspartate <-> N-Formyl-L-aspartate + Ammonium in the cytosol. N-Formimino-L-aspartate iminohydrolase, encoded by ECMP0210171_RS02330.
- 5-Fluorodeoxyuridine + ATP <-> 5-Fluorodeoxyuridine monophosphate + ADP in the cytosol. ATP:5-fluorodeoxyuridine 5-phosphotransferase, encoded by WP_001173673.1.
- 5-Fluorouridine + ATP <-> 5-Fluorouridine monophosphate + ADP in the cytosol. ATP:5-fluorouridine 5-phosphotransferase, encoded by ECMP0210171_RS17175 or WP_001685426.1.
- 5-Fluorouracil + proton + 5-Phospho-alpha-D-ribose 1-diphosphate <-> 5-Fluorouridine monophosphate + Diphosphate in the cytosol. 5-fluorouridine monophosphate:diphosphate phospho-alpha-D-ribosyl-transferase, encoded by WP_000334221.1 or ECMP0210171_RS14060.
- ATP + Guanidinoethyl methyl phosphate <-> ADP + proton + N-Phosphoguanidinoethyl methyl phosphate in the cytosol. ATP:guanidinoethyyl-methyl-phosphate phosphotransferase, encoded by ECMP0210171_RS15065 or WP_000529576.1.
- 4-Hydroxybenzoylformate + proton <-> 4-Hydroxybenzaldehyde (iJN746) + Carbon dioxide in the cytosol. 4-Hydroxybenzoylformate carboxy-lyase, encoded by ECMP0210171_RS11195.
- Chloral Hydrate + proton + Nicotinamide adenine dinucleotide - reduced -> Trichloroethanol + Water + Nicotinamide adenine dinucleotide in the cytosol. Trichloroethanol:NAD+ Oxidoreductase (EC 1.1.1.1), encoded by ECMP0210171_RS07360 or ECMP0210171_RS25270 or ECMP0210171_RS03240 or WP_001058802.1 or ECMP0210171_RS08785 or WP_000855625.1 or ECMP0210171_RS21365.
- 2-Hydroxy-4-hydroxymethyl-benzaldehyde + Water + Nicotinamide adenine dinucleotide <-> 4-Hydroxymethylsalicylate + 2 proton + Nicotinamide adenine dinucleotide - reduced in the cytosol. 4-Hydroxymethylsalicylaldehyde: NAD+ Oxidoreductase, encoded by WP_000799956.1 or ECMP0210171_RS20515 or WP_001410637.1.
- 1-Hydroxy-2-naphthaldehyde + Water + Nicotinamide adenine dinucleotide <-> 1-Hydroxy-2-naphthoate + 2 proton + Nicotinamide adenine dinucleotide - reduced in the cytosol. 1-Hydroxy-2-naphthaldehyde: NAD+ Oxidoreductase, encoded by WP_001410637.1 or ECMP0210171_RS20515 or WP_000799956.1.
- 6-Oxo-2-hydroxycyclohexane-1-carboxyl-CoA + Water <-> 3-Hydroxypimelyl-CoA + proton in the cytosol. 2-hydroxy-6-oxocyclohexane-1-carbonyl-CoA hydrolase (decyclizing), encoded by ECMP0210171_RS13255 or ECMP0210171_RS03090.
- 4-Hydroxy-5-phenyltetrahydro-1,3-oxazin-2-one + Nicotinamide adenine dinucleotide <-> 5-Phenyl-1,3-oxazinane-2,4-dione + proton + Nicotinamide adenine dinucleotide - reduced in the cytosol. 4-hydroxy-5-phenyltetrahydro-1,3-oxazin-2-one:NAD+ oxidoreductase, encoded by ECMP0210171_RS07360 or ECMP0210171_RS25270 or ECMP0210171_RS03240 or WP_001058802.1 or ECMP0210171_RS08785 or WP_000855625.1 or ECMP0210171_RS21365.
- 3-Isopropylbut-3-enoyl-CoA + Water <-> 3-Isopropylbut-3-enoic acid + Coenzyme A + 2 proton in the cytosol. 3-Isopropylbut-3-enoyl-CoA thioesterase, encoded by ECMP0210171_RS13255 or ECMP0210171_RS03090.
- 2-Oxocyclohexane-1-carbonyl-CoA + Water <-> 2 proton + Pimeloyl-CoA in the cytosol. 2-Ketocyclohexane-1-carboxyl-CoA Hydrolase, encoded by ECMP0210171_RS13255 or ECMP0210171_RS03090.
- ATP + Deoxy-5-methylcytidylate <-> 5-Methyldeoxycytidine diphosphate + ADP in the cytosol. ATP:5-methyldeoxycytidine-5-phosphate phosphotransferase, encoded by WP_000224573.1.
- Water + 2-Hydroxy-3-methylbenzaldehyde + Nicotinamide adenine dinucleotide <-> 3-Methylsalicylate + 2 proton + Nicotinamide adenine dinucleotide - reduced in the cytosol. 3-Methylsalicylaldehyde: NAD+ Oxidoreductase, encoded by WP_000799956.1 or WP_001410637.1 or ECMP0210171_RS20515.
- 1-Naphthaldehyde + Water + Nicotinamide adenine dinucleotide <-> alpha-Naphthoic acid + 2 proton + Nicotinamide adenine dinucleotide - reduced in the cytosol. 1-Naphthaldehyde: NAD+ Oxidoreductase, encoded by WP_001410637.1 or ECMP0210171_RS20515 or WP_000799956.1.
- 2-Naphthaldehyde + Water + Nicotinamide adenine dinucleotide <-> beta-Naphthoic acid + 2 proton + Nicotinamide adenine dinucleotide - reduced in the cytosol. 2-Naphthaldehyde: NAD+ Oxidoreductase, encoded by WP_000799956.1 or ECMP0210171_RS20515 or WP_001410637.1.
- Water + Penicillin <-> proton + Penicilloic acid in the cytosol. Penicillin hydrolase, encoded by ECMP0210171_RS24670.
- Water + Penicillin G -> Benzylpenicilloic acid + proton in the cytosol. Penicillin G Hydrolase, encoded by ECMP0210171_RS24670.
- 2-Phenyl-1,3-propanediol monocarbamate + Nicotinamide adenine dinucleotide <-> 3-Carbamoyl-2-phenylpropionaldehyde + proton + Nicotinamide adenine dinucleotide - reduced in the cytosol. 2-phenyl-1,3-propanediol monocarbamate:NAD+ oxidoreductase, encoded by ECMP0210171_RS08785 or WP_001058802.1 or ECMP0210171_RS03240 or ECMP0210171_RS25270 or ECMP0210171_RS07360 or ECMP0210171_RS21365 or WP_000855625.1.
- Nicotinamide adenine dinucleotide + trans-3-Chloro-2-propene-1-ol <-> proton + Nicotinamide adenine dinucleotide - reduced + trans-3-Chloroallyl aldehyde in the cytosol. trans-3-Chloro-2-propene-1-ol:NAD+ oxidoreductase, encoded by WP_000855625.1 or ECMP0210171_RS21365 or ECMP0210171_RS03240 or ECMP0210171_RS25270 or ECMP0210171_RS07360 or ECMP0210171_RS08785 or WP_001058802.1.
- 6-Thioinosine 5-monophosphate + Water + Nicotinamide adenine dinucleotide <-> 6-Thioxanthine 5-monophosphate + proton + Nicotinamide adenine dinucleotide - reduced in the cytosol. 6-thioinosine 5-monophosphate:NAD+ oxidoreductase, encoded by WP_001299507.1.
- ATP + Viomycin <-> ADP + proton + O-Phosphoviomycin in the cytosol. ATP:viomycin O-phosphotransferase, encoded by ECMP0210171_RS24120 or WP_000002907.1.